Path2Models BMID000000141596: Benzoxazinoid biosynthesis
Organism: Conexibacter woesei (strain DSM 14684 / JCM 11494 / NBRC 100937 / ID131577)
1 reaction and 3 genes.
The model assigns no subsystems; reactions are grouped by the KEGG pathway of their KEGG reaction, so a group may be only a fragment of its pathway. Arrows are two-way because the pipeline did not curate directions.

reaction | equation | compartment | EC | gene rule | PMID
(1S,2R)-1-C-(indol-3-yl)glycerol 3-phosphate D-glyceraldehyde-3-phosphate-lyase | indole + D-glyceraldehyde 3-phosphate ⇌ (1S,2R)-1-C-(indol-3-yl)glycerol 3-phosphate(2-) | intracellular | 4.1.2.8, 4.2.1.20 | Cwoe_2860 or MetaCyc_GH82_2875_MONOMER or MetaCyc_GH82_2876_MONOMER | -

Genes: Cwoe_2860, MetaCyc_GH82_2875_MONOMER, MetaCyc_GH82_2876_MONOMER